Bile acid metabolism in Bacteroides vulgatus ERR2221276
Subsystem of AGORA2 Bacteroides vulgatus ERR2221276, a genome-scale metabolic model of Bacteroides vulgatus ERR2221276, version 2.01. It holds 3 reactions.

reaction | equation | compartment | EC | gene rule | PMID
7-alpha-hydroxysteroid dehydrogenase | Cholate + Nicotinamide adenine dinucleotide <=> 3alpha,12alpha-Dihydroxy-7-oxo-5beta-cholanate + proton + Nicotinamide adenine dinucleotide - reduced | cytosol | - | - | -
7-alpha hydroxysteroid dehydrogenase, NAD+ dependent, cholate specific, periplasmatic | Cholate [periplasm] + Nicotinamide adenine dinucleotide [cytosol] <=> 3alpha,12alpha-Dihydroxy-7-oxo-5beta-cholanate [periplasm] + proton [cytosol] + Nicotinamide adenine dinucleotide - reduced [cytosol] | several | - | - | -
7-alpha hydroxysteroid dehydrogenase, NAD+ dependent, chenodeoxycholate specific, periplasmatic | chenodeoxycholate [periplasm] + Nicotinamide adenine dinucleotide [cytosol] <=> 7-Dehydrochenodeoxycholate [periplasm] + proton [cytosol] + Nicotinamide adenine dinucleotide - reduced [cytosol] | several | - | - | -